alanine synthesis in Arabidopsis thaliana
Subsystem of Arnold2014_WT_cold_Loopless_Cyclic (HAHerrmann/FluxSamplingCol0Fum2), a genome-scale metabolic model of Arabidopsis thaliana. It holds 3 reactions and 4 genes.

reaction | equation | compartment | EC | gene rule | PMID
Ala transaminase | Glutamate + Pyruvate ⇌ alpha-Ketoglutarate, 2-Oxoglutarate + Alanine | chloroplast | 2.6.1.2 | GGT1 [AT1G23310] or AOAT2 [AT1G70580] or AlaAT1 [AT1G17290] | -
Ala transaminase | Pyruvate + Glutamate ⇌ alpha-Ketoglutarate, 2-Oxoglutarate + Alanine | mitochondrion | 2.6.1.2 | ALAAT2 [AT1G72330] or AlaAT1 [AT1G17290] | -
Ala transaminase | Glutamate + Pyruvate ⇌ alpha-Ketoglutarate, 2-Oxoglutarate + Alanine | peroxisome | 2.6.1.2 | GGT1 [AT1G23310] or AOAT2 [AT1G70580] | -

Genes: GGT1, AOAT2, AlaAT1, ALAAT2